MYb121 (Mvgnu/glyclact): Amino acids and related molecules
Organism: an organism or community that the file does not name
10 reactions and 6 genes.
The model file names no subsystems; reactions are grouped by the subsystem or pathway that their identifiers have in BiGG, VMH, KEGG or MetaCyc, so a group may be only a fragment of its pathway.

1. Tetrahydrodipicolinate acetyltransferase, EC 2.3.1.-, 2.3.1.89
   Acetyl-CoA + H2O + 2,3,4,5-Tetrahydrodipicolinate <-> N Acetyl L 2 amino 6 oxopimelate + CoA  (cytosol)
   Rhea 13085, 13086; KEGG R04364; MetaNetX MNXR95864

2. Acetyl L L diaminopimelate aminotransferase
   N Acetyl L 2 amino 6 oxopimelate + L-Glutamate -> N6 Acetyl LL 2 6 diaminopimelate + 2-Oxoglutarate  (cytosol)
   Genes: IDEJOOOH_01093
   MetaNetX MNXR95903

3. N6 acetyl LL 2 6 diaminoheptanedioate amidohydrolase
   N6 Acetyl LL 2 6 diaminopimelate + H2O <-> LL-2,6-Diaminoheptanedioate + Acetate  (cytosol)
   Genes: IDEJOOOH_00244
   MetaNetX MNXR95477

4. D alanyl aminopeptidase, EC 3.4.13.22
   D-Alanyl-D-alanine + H2O -> 2 D-Alanine  (extracellular space)
   Genes: IDEJOOOH_02830
   Rhea 20661, 20662; KEGG R07651; MetaNetX MNXR95675

5. 3 hydroxyisobutyrate dehydrogenase
   3-Hydroxy-2-methylpropanoate + NAD+ -> 2-Methyl-3-oxopropanoate + H+ + NADH  (cytosol)
   Genes: IDEJOOOH_00257
   MetaNetX MNXR100632

6. L methionine R oxide reductase  trdrd
   L methionine R oxide + Reduced thioredoxin -> H2O + L-Methionine + Oxidized thioredoxin  (cytosol)
   MetaNetX MNXR101485

7. L methionine S oxide reductase  trdrd, EC 1.8.4.13, 1.8.4.14
   L Methionine S oxide + Reduced thioredoxin -> H2O + L-Methionine + Oxidized thioredoxin  (cytosol)
   KEGG R02025; MetaNetX MNXR101484

8. Sulfinoalanine decarboxylase, EC 4.1.1.15, 4.1.1.29
   L-Cysteate + H+ -> CO2 + Taurine  (cytosol)
   Rhea 25221, 25222; KEGG R01682; MetaNetX MNXR101032

9. Tryptophanase  L cysteine, EC 4.4.1.1, 4.4.1.28, 4.4.1.8
   L-Cysteine + H2O -> Hydrogen sulfide + Ammonium + Pyruvate  (cytosol)
   Genes: IDEJOOOH_03447
   Rhea 24931, 24932; KEGG R00782; MetaNetX MNXR96994

10. 2 keto 4 methylthiobutyrate transamination
   2-keto-4-methylthiobutyrate + L-Aspartate -> L-Methionine + Oxaloacetate  (cytosol)
   Genes: IDEJOOOH_02053
   MetaNetX MNXR105129

Genes: IDEJOOOH_00244, IDEJOOOH_01093, IDEJOOOH_02830, IDEJOOOH_00257, IDEJOOOH_03447, IDEJOOOH_02053